ecModel_batch (SysBioChalmers/EnzymeConstrained_humanModels): Leukotriene metabolism (part 4 of 11)
Organism: Homo sapiens
2107 reactions and 220 genes.

602. HMR_1186
   5-oxo-(6E)-12-epi-LTB4 → 5-oxo-12-HETE  (cytosol)

603. (reversible)
   5-oxo-12-HETE → 5-oxo-(6E)-12-epi-LTB4  (cytosol)

604. (arm)
   5-oxo-(6E)-12-epi-LTB4 + H+ + NADPH → pmet_HMR_1190  (cytosol)
   Genes: DHRS4 or CBR1 or CBR3 or ENSG00000284807

605. (No1)
   1.5518e-06 prot_Q9BTZ2 [extracellular] + pmet_HMR_1190 [cytosol] → 6-trans-12-epi-LTB4 [cytosol] + NADP+ [cytosol]
   Genes: DHRS4

606. (reversible) (arm)
   6-trans-12-epi-LTB4 + NADP+ → pmet_HMR_1190_REV  (cytosol)
   Genes: DHRS4 or CBR1 or CBR3 or ENSG00000284807

607. (reversible) (No1)
   1.1431e-06 prot_Q9BTZ2 [extracellular] + pmet_HMR_1190_REV [cytosol] → 5-oxo-(6E)-12-epi-LTB4 [cytosol] + H+ [cytosol] + NADPH [cytosol]
   Genes: DHRS4

608. (arm)
   5-oxo-(6E)-12-epi-LTB4 + H+ + NADPH → pmet_HMR_1193  (cytosol)
   Genes: CYP3A43 or CYP2D6 or CYP3A5 or CYP2C18 or CYP2E1 or CYP2J2 or CYP19A1 or CYP1B1 or CYP2C9 or CYP2C8 or CYP1A1 or CYP1A2 or CYP4B1 or CYP2U1 or CYP3A4 or CYP3A7 or CYP2C19 or CYP2S1 or CYP4F11 or CYP4Z1 or CYP4F12 or CYP4X1 or CYP4F8 or CYP2B6 or CYP2F1 or CYP2A13 or CYP2A7 or CYP2A6 or ENSG00000272532 or ENSG00000275211 or ENSG00000280905 or CYP3A7-CYP3A51P or ENSG00000282966 or ENSG00000283284

609. (No1)
   2.1786e-05 prot_Q9HB55 [extracellular] + pmet_HMR_1193 [cytosol] → 6,7-dihydro-5-oxo-12-epi-LTB4 [cytosol] + NADP+ [cytosol]
   Genes: CYP3A43

610. (reversible)
   6,7-dihydro-5-oxo-12-epi-LTB4 + H+ + NADPH → 6,7-dihydro-12-epi-LTB4 + NADP+  (cytosol)

611. HMR_1197
   6,7-dihydro-12-epi-LTB4 + NADP+ → 6,7-dihydro-5-oxo-12-epi-LTB4 + H+ + NADPH  (cytosol)

612. (reversible) (arm)
   6,7-dihydro-5-oxo-12-epi-LTB4 + NADP+ → pmet_HMR_1193_REV  (cytosol)
   Genes: CYP3A43 or CYP2D6 or CYP3A5 or CYP2C18 or CYP2E1 or CYP2J2 or CYP19A1 or CYP1B1 or CYP2C9 or CYP2C8 or CYP1A1 or CYP1A2 or CYP4B1 or CYP2U1 or CYP3A4 or CYP3A7 or CYP2C19 or CYP2S1 or CYP4F11 or CYP4Z1 or CYP4F12 or CYP4X1 or CYP4F8 or CYP2B6 or CYP2F1 or CYP2A13 or CYP2A7 or CYP2A6 or ENSG00000272532 or ENSG00000275211 or ENSG00000280905 or CYP3A7-CYP3A51P or ENSG00000282966 or ENSG00000283284

613. (reversible) (No1)
   2.2694e-06 prot_Q9HB55 [extracellular] + pmet_HMR_1193_REV [cytosol] → 5-oxo-(6E)-12-epi-LTB4 [cytosol] + H+ [cytosol] + NADPH [cytosol]
   Genes: CYP3A43

614. (reversible) (No2)
   2.2694e-06 prot_P10635 [extracellular] + pmet_HMR_1193_REV [cytosol] → 5-oxo-(6E)-12-epi-LTB4 [cytosol] + H+ [cytosol] + NADPH [cytosol]
   Genes: CYP2D6

615. (reversible) (No3)
   2.2694e-06 prot_P20815 [extracellular] + pmet_HMR_1193_REV [cytosol] → 5-oxo-(6E)-12-epi-LTB4 [cytosol] + H+ [cytosol] + NADPH [cytosol]
   Genes: CYP3A5

616. (reversible) (No4)
   2.2694e-06 prot_P33260 [extracellular] + pmet_HMR_1193_REV [cytosol] → 5-oxo-(6E)-12-epi-LTB4 [cytosol] + H+ [cytosol] + NADPH [cytosol]
   Genes: CYP2C18

617. (reversible) (No5)
   6.5669e-06 prot_P05181 [extracellular] + pmet_HMR_1193_REV [cytosol] → 5-oxo-(6E)-12-epi-LTB4 [cytosol] + H+ [cytosol] + NADPH [cytosol]
   Genes: CYP2E1

618. (reversible) (No6)
   2.2694e-06 prot_P51589 [extracellular] + pmet_HMR_1193_REV [cytosol] → 5-oxo-(6E)-12-epi-LTB4 [cytosol] + H+ [cytosol] + NADPH [cytosol]
   Genes: CYP2J2

619. (reversible) (No7)
   5.3163e-06 prot_P11511 [extracellular] + pmet_HMR_1193_REV [cytosol] → 5-oxo-(6E)-12-epi-LTB4 [cytosol] + H+ [cytosol] + NADPH [cytosol]
   Genes: CYP19A1

620. (reversible) (No8)
   2.2694e-06 prot_Q16678 [extracellular] + pmet_HMR_1193_REV [cytosol] → 5-oxo-(6E)-12-epi-LTB4 [cytosol] + H+ [cytosol] + NADPH [cytosol]
   Genes: CYP1B1

621. (reversible) (No9)
   6.5669e-06 prot_P11712 [extracellular] + pmet_HMR_1193_REV [cytosol] → 5-oxo-(6E)-12-epi-LTB4 [cytosol] + H+ [cytosol] + NADPH [cytosol]
   Genes: CYP2C9

622. (reversible) (No10)
   2.2694e-06 prot_P10632 [extracellular] + pmet_HMR_1193_REV [cytosol] → 5-oxo-(6E)-12-epi-LTB4 [cytosol] + H+ [cytosol] + NADPH [cytosol]
   Genes: CYP2C8

623. (reversible) (No11)
   2.2694e-06 prot_P04798 [extracellular] + pmet_HMR_1193_REV [cytosol] → 5-oxo-(6E)-12-epi-LTB4 [cytosol] + H+ [cytosol] + NADPH [cytosol]
   Genes: CYP1A1

624. (reversible) (No12)
   2.2694e-06 prot_P05177 [extracellular] + pmet_HMR_1193_REV [cytosol] → 5-oxo-(6E)-12-epi-LTB4 [cytosol] + H+ [cytosol] + NADPH [cytosol]
   Genes: CYP1A2

625. (reversible) (No13)
   2.2694e-06 prot_P13584 [extracellular] + pmet_HMR_1193_REV [cytosol] → 5-oxo-(6E)-12-epi-LTB4 [cytosol] + H+ [cytosol] + NADPH [cytosol]
   Genes: CYP4B1

626. (reversible) (No14)
   2.2694e-06 prot_Q7Z449 [extracellular] + pmet_HMR_1193_REV [cytosol] → 5-oxo-(6E)-12-epi-LTB4 [cytosol] + H+ [cytosol] + NADPH [cytosol]
   Genes: CYP2U1

627. (reversible) (No15)
   6.5669e-06 prot_P08684 [extracellular] + pmet_HMR_1193_REV [cytosol] → 5-oxo-(6E)-12-epi-LTB4 [cytosol] + H+ [cytosol] + NADPH [cytosol]
   Genes: CYP3A4

628. (reversible) (No16)
   2.2694e-06 prot_P24462 [extracellular] + pmet_HMR_1193_REV [cytosol] → 5-oxo-(6E)-12-epi-LTB4 [cytosol] + H+ [cytosol] + NADPH [cytosol]
   Genes: CYP3A7

629. (reversible) (No17)
   6.5669e-06 prot_P33261 [extracellular] + pmet_HMR_1193_REV [cytosol] → 5-oxo-(6E)-12-epi-LTB4 [cytosol] + H+ [cytosol] + NADPH [cytosol]
   Genes: CYP2C19

630. (reversible) (No18)
   2.2694e-06 prot_Q96SQ9 [extracellular] + pmet_HMR_1193_REV [cytosol] → 5-oxo-(6E)-12-epi-LTB4 [cytosol] + H+ [cytosol] + NADPH [cytosol]
   Genes: CYP2S1

631. (reversible) (No19)
   6.5669e-06 prot_Q9HBI6 [extracellular] + pmet_HMR_1193_REV [cytosol] → 5-oxo-(6E)-12-epi-LTB4 [cytosol] + H+ [cytosol] + NADPH [cytosol]
   Genes: CYP4F11

632. (reversible) (No20)
   2.2694e-06 prot_Q86W10 [extracellular] + pmet_HMR_1193_REV [cytosol] → 5-oxo-(6E)-12-epi-LTB4 [cytosol] + H+ [cytosol] + NADPH [cytosol]
   Genes: CYP4Z1

633. (reversible) (No21)
   2.2694e-06 prot_Q9HCS2 [extracellular] + pmet_HMR_1193_REV [cytosol] → 5-oxo-(6E)-12-epi-LTB4 [cytosol] + H+ [cytosol] + NADPH [cytosol]
   Genes: CYP4F12

634. (reversible) (No22)
   2.2694e-06 prot_Q8N118 [extracellular] + pmet_HMR_1193_REV [cytosol] → 5-oxo-(6E)-12-epi-LTB4 [cytosol] + H+ [cytosol] + NADPH [cytosol]
   Genes: CYP4X1

635. (reversible) (No23)
   2.2694e-06 prot_P98187 [extracellular] + pmet_HMR_1193_REV [cytosol] → 5-oxo-(6E)-12-epi-LTB4 [cytosol] + H+ [cytosol] + NADPH [cytosol]
   Genes: CYP4F8

636. (reversible) (No24)
   6.5669e-06 prot_P20813 [extracellular] + pmet_HMR_1193_REV [cytosol] → 5-oxo-(6E)-12-epi-LTB4 [cytosol] + H+ [cytosol] + NADPH [cytosol]
   Genes: CYP2B6

637. (reversible) (No25)
   2.2694e-06 prot_P24903 [extracellular] + pmet_HMR_1193_REV [cytosol] → 5-oxo-(6E)-12-epi-LTB4 [cytosol] + H+ [cytosol] + NADPH [cytosol]
   Genes: CYP2F1

638. (reversible) (No26)
   2.2694e-06 prot_Q16696 [extracellular] + pmet_HMR_1193_REV [cytosol] → 5-oxo-(6E)-12-epi-LTB4 [cytosol] + H+ [cytosol] + NADPH [cytosol]
   Genes: CYP2A13

639. (reversible) (No27)
   2.2694e-06 prot_P20853 [extracellular] + pmet_HMR_1193_REV [cytosol] → 5-oxo-(6E)-12-epi-LTB4 [cytosol] + H+ [cytosol] + NADPH [cytosol]
   Genes: CYP2A7

640. (reversible) (No28)
   6.5669e-06 prot_P11509 [extracellular] + pmet_HMR_1193_REV [cytosol] → 5-oxo-(6E)-12-epi-LTB4 [cytosol] + H+ [cytosol] + NADPH [cytosol]
   Genes: CYP2A6

641. (reversible) (arm)
   6,7-dihydro-5-oxo-12-epi-LTB4 + ATP + CoA → pmet_HMR_1200_REV  (cytosol)
   Genes: ACSL4 or ACSBG1 or ACSL3 or ACSBG2 or SLC27A2 or ACSL1 or ACSL6 or ACSL5 or MEIKIN

642. (reversible) (No1)
   0.0095785 prot_O60488 [extracellular] + pmet_HMR_1200_REV [cytosol] → 5-oxo-12(S)-hydroxy-eicosa-(8E,10E,14Z)-trienoyl-CoA [cytosol] + AMP [cytosol] + PPi [cytosol]
   Genes: ACSL4

643. (arm)
   5-oxo-12(S)-hydroxy-eicosa-(8E,10E,14Z)-trienoyl-CoA + AMP + PPi → pmet_HMR_1200  (cytosol)
   Genes: ACSL4 or ACSBG1 or ACSL3 or ACSBG2 or SLC27A2 or ACSL1 or ACSL6 or ACSL5 or MEIKIN

644. (No1)
   0.00023148 prot_O60488 [extracellular] + pmet_HMR_1200 [cytosol] → 6,7-dihydro-5-oxo-12-epi-LTB4 [cytosol] + ATP [cytosol] + CoA [cytosol]
   Genes: ACSL4

645. (No2)
   0.00023148 prot_Q96GR2 [extracellular] + pmet_HMR_1200 [cytosol] → 6,7-dihydro-5-oxo-12-epi-LTB4 [cytosol] + ATP [cytosol] + CoA [cytosol]
   Genes: ACSBG1

646. (No3)
   0.00023148 prot_O95573 [extracellular] + pmet_HMR_1200 [cytosol] → 6,7-dihydro-5-oxo-12-epi-LTB4 [cytosol] + ATP [cytosol] + CoA [cytosol]
   Genes: ACSL3

647. (No4)
   0.00023148 prot_Q5FVE4 [extracellular] + pmet_HMR_1200 [cytosol] → 6,7-dihydro-5-oxo-12-epi-LTB4 [cytosol] + ATP [cytosol] + CoA [cytosol]
   Genes: ACSBG2

648. (No5)
   0.00023148 prot_O14975 [extracellular] + pmet_HMR_1200 [cytosol] → 6,7-dihydro-5-oxo-12-epi-LTB4 [cytosol] + ATP [cytosol] + CoA [cytosol]
   Genes: SLC27A2

649. (No6)
   0.00023148 prot_P33121 [extracellular] + pmet_HMR_1200 [cytosol] → 6,7-dihydro-5-oxo-12-epi-LTB4 [cytosol] + ATP [cytosol] + CoA [cytosol]
   Genes: ACSL1

650. (No7)
   0.00023148 prot_Q9UKU0 [extracellular] + pmet_HMR_1200 [cytosol] → 6,7-dihydro-5-oxo-12-epi-LTB4 [cytosol] + ATP [cytosol] + CoA [cytosol]
   Genes: ACSL6

651. (No8)
   0.00023148 prot_Q9ULC5 [extracellular] + pmet_HMR_1200 [cytosol] → 6,7-dihydro-5-oxo-12-epi-LTB4 [cytosol] + ATP [cytosol] + CoA [cytosol]
   Genes: ACSL5

652. (No9)
   0.00023148 prot_A0A087WXM9 [extracellular] + pmet_HMR_1200 [cytosol] → 6,7-dihydro-5-oxo-12-epi-LTB4 [cytosol] + ATP [cytosol] + CoA [cytosol]
   Genes: MEIKIN

653. (reversible) (No2)
   0.0095785 prot_Q96GR2 [extracellular] + pmet_HMR_1200_REV [cytosol] → 5-oxo-12(S)-hydroxy-eicosa-(8E,10E,14Z)-trienoyl-CoA [cytosol] + AMP [cytosol] + PPi [cytosol]
   Genes: ACSBG1

654. (reversible) (No3)
   0.0095785 prot_O95573 [extracellular] + pmet_HMR_1200_REV [cytosol] → 5-oxo-12(S)-hydroxy-eicosa-(8E,10E,14Z)-trienoyl-CoA [cytosol] + AMP [cytosol] + PPi [cytosol]
   Genes: ACSL3

655. (reversible) (No4)
   0.0095785 prot_Q5FVE4 [extracellular] + pmet_HMR_1200_REV [cytosol] → 5-oxo-12(S)-hydroxy-eicosa-(8E,10E,14Z)-trienoyl-CoA [cytosol] + AMP [cytosol] + PPi [cytosol]
   Genes: ACSBG2

656. (reversible) (No5)
   0.0095785 prot_O14975 [extracellular] + pmet_HMR_1200_REV [cytosol] → 5-oxo-12(S)-hydroxy-eicosa-(8E,10E,14Z)-trienoyl-CoA [cytosol] + AMP [cytosol] + PPi [cytosol]
   Genes: SLC27A2

657. (reversible) (No6)
   0.0095785 prot_P33121 [extracellular] + pmet_HMR_1200_REV [cytosol] → 5-oxo-12(S)-hydroxy-eicosa-(8E,10E,14Z)-trienoyl-CoA [cytosol] + AMP [cytosol] + PPi [cytosol]
   Genes: ACSL1

658. (reversible) (No7)
   0.0095785 prot_Q9UKU0 [extracellular] + pmet_HMR_1200_REV [cytosol] → 5-oxo-12(S)-hydroxy-eicosa-(8E,10E,14Z)-trienoyl-CoA [cytosol] + AMP [cytosol] + PPi [cytosol]
   Genes: ACSL6

659. (reversible) (No8)
   0.0095785 prot_Q9ULC5 [extracellular] + pmet_HMR_1200_REV [cytosol] → 5-oxo-12(S)-hydroxy-eicosa-(8E,10E,14Z)-trienoyl-CoA [cytosol] + AMP [cytosol] + PPi [cytosol]
   Genes: ACSL5

660. (reversible) (No9)
   0.0095785 prot_A0A087WXM9 [extracellular] + pmet_HMR_1200_REV [cytosol] → 5-oxo-12(S)-hydroxy-eicosa-(8E,10E,14Z)-trienoyl-CoA [cytosol] + AMP [cytosol] + PPi [cytosol]
   Genes: MEIKIN

661. (No2)
   2.1786e-05 prot_P10635 [extracellular] + pmet_HMR_1193 [cytosol] → 6,7-dihydro-5-oxo-12-epi-LTB4 [cytosol] + NADP+ [cytosol]
   Genes: CYP2D6

662. (No3)
   2.1786e-05 prot_P20815 [extracellular] + pmet_HMR_1193 [cytosol] → 6,7-dihydro-5-oxo-12-epi-LTB4 [cytosol] + NADP+ [cytosol]
   Genes: CYP3A5

663. (No4)
   2.1786e-05 prot_P33260 [extracellular] + pmet_HMR_1193 [cytosol] → 6,7-dihydro-5-oxo-12-epi-LTB4 [cytosol] + NADP+ [cytosol]
   Genes: CYP2C18

664. (No5)
   1.177e-05 prot_P05181 [extracellular] + pmet_HMR_1193 [cytosol] → 6,7-dihydro-5-oxo-12-epi-LTB4 [cytosol] + NADP+ [cytosol]
   Genes: CYP2E1

665. (No6)
   2.1786e-05 prot_P51589 [extracellular] + pmet_HMR_1193 [cytosol] → 6,7-dihydro-5-oxo-12-epi-LTB4 [cytosol] + NADP+ [cytosol]
   Genes: CYP2J2

666. (No7)
   5.3163e-06 prot_P11511 [extracellular] + pmet_HMR_1193 [cytosol] → 6,7-dihydro-5-oxo-12-epi-LTB4 [cytosol] + NADP+ [cytosol]
   Genes: CYP19A1

667. (No8)
   2.1786e-05 prot_Q16678 [extracellular] + pmet_HMR_1193 [cytosol] → 6,7-dihydro-5-oxo-12-epi-LTB4 [cytosol] + NADP+ [cytosol]
   Genes: CYP1B1

668. (No9)
   1.177e-05 prot_P11712 [extracellular] + pmet_HMR_1193 [cytosol] → 6,7-dihydro-5-oxo-12-epi-LTB4 [cytosol] + NADP+ [cytosol]
   Genes: CYP2C9

669. (No10)
   2.1786e-05 prot_P10632 [extracellular] + pmet_HMR_1193 [cytosol] → 6,7-dihydro-5-oxo-12-epi-LTB4 [cytosol] + NADP+ [cytosol]
   Genes: CYP2C8

670. (No11)
   2.1786e-05 prot_P04798 [extracellular] + pmet_HMR_1193 [cytosol] → 6,7-dihydro-5-oxo-12-epi-LTB4 [cytosol] + NADP+ [cytosol]
   Genes: CYP1A1

671. (No12)
   2.1786e-05 prot_P05177 [extracellular] + pmet_HMR_1193 [cytosol] → 6,7-dihydro-5-oxo-12-epi-LTB4 [cytosol] + NADP+ [cytosol]
   Genes: CYP1A2

672. (No13)
   2.1786e-05 prot_P13584 [extracellular] + pmet_HMR_1193 [cytosol] → 6,7-dihydro-5-oxo-12-epi-LTB4 [cytosol] + NADP+ [cytosol]
   Genes: CYP4B1

673. (No14)
   2.1786e-05 prot_Q7Z449 [extracellular] + pmet_HMR_1193 [cytosol] → 6,7-dihydro-5-oxo-12-epi-LTB4 [cytosol] + NADP+ [cytosol]
   Genes: CYP2U1

674. (No15)
   2.1786e-05 prot_P08684 [extracellular] + pmet_HMR_1193 [cytosol] → 6,7-dihydro-5-oxo-12-epi-LTB4 [cytosol] + NADP+ [cytosol]
   Genes: CYP3A4

675. (No16)
   2.1786e-05 prot_P24462 [extracellular] + pmet_HMR_1193 [cytosol] → 6,7-dihydro-5-oxo-12-epi-LTB4 [cytosol] + NADP+ [cytosol]
   Genes: CYP3A7

676. (No17)
   1.177e-05 prot_P33261 [extracellular] + pmet_HMR_1193 [cytosol] → 6,7-dihydro-5-oxo-12-epi-LTB4 [cytosol] + NADP+ [cytosol]
   Genes: CYP2C19

677. (No18)
   2.1786e-05 prot_Q96SQ9 [extracellular] + pmet_HMR_1193 [cytosol] → 6,7-dihydro-5-oxo-12-epi-LTB4 [cytosol] + NADP+ [cytosol]
   Genes: CYP2S1

678. (No19)
   0.0006065 prot_Q9HBI6 [extracellular] + pmet_HMR_1193 [cytosol] → 6,7-dihydro-5-oxo-12-epi-LTB4 [cytosol] + NADP+ [cytosol]
   Genes: CYP4F11

679. (No20)
   2.1786e-05 prot_Q86W10 [extracellular] + pmet_HMR_1193 [cytosol] → 6,7-dihydro-5-oxo-12-epi-LTB4 [cytosol] + NADP+ [cytosol]
   Genes: CYP4Z1

680. (No21)
   2.1786e-05 prot_Q9HCS2 [extracellular] + pmet_HMR_1193 [cytosol] → 6,7-dihydro-5-oxo-12-epi-LTB4 [cytosol] + NADP+ [cytosol]
   Genes: CYP4F12

681. (No22)
   2.1786e-05 prot_Q8N118 [extracellular] + pmet_HMR_1193 [cytosol] → 6,7-dihydro-5-oxo-12-epi-LTB4 [cytosol] + NADP+ [cytosol]
   Genes: CYP4X1

682. (No23)
   2.1786e-05 prot_P98187 [extracellular] + pmet_HMR_1193 [cytosol] → 6,7-dihydro-5-oxo-12-epi-LTB4 [cytosol] + NADP+ [cytosol]
   Genes: CYP4F8

683. (No24)
   1.177e-05 prot_P20813 [extracellular] + pmet_HMR_1193 [cytosol] → 6,7-dihydro-5-oxo-12-epi-LTB4 [cytosol] + NADP+ [cytosol]
   Genes: CYP2B6

684. (No25)
   2.1786e-05 prot_P24903 [extracellular] + pmet_HMR_1193 [cytosol] → 6,7-dihydro-5-oxo-12-epi-LTB4 [cytosol] + NADP+ [cytosol]
   Genes: CYP2F1

685. (No26)
   2.1786e-05 prot_Q16696 [extracellular] + pmet_HMR_1193 [cytosol] → 6,7-dihydro-5-oxo-12-epi-LTB4 [cytosol] + NADP+ [cytosol]
   Genes: CYP2A13

686. (No27)
   2.1786e-05 prot_P20853 [extracellular] + pmet_HMR_1193 [cytosol] → 6,7-dihydro-5-oxo-12-epi-LTB4 [cytosol] + NADP+ [cytosol]
   Genes: CYP2A7

687. (No28)
   1.177e-05 prot_P11509 [extracellular] + pmet_HMR_1193 [cytosol] → 6,7-dihydro-5-oxo-12-epi-LTB4 [cytosol] + NADP+ [cytosol]
   Genes: CYP2A6

688. (reversible) (No2)
   1.1431e-06 prot_P16152 [extracellular] + pmet_HMR_1190_REV [cytosol] → 5-oxo-(6E)-12-epi-LTB4 [cytosol] + H+ [cytosol] + NADPH [cytosol]
   Genes: CBR1

689. (reversible) (No3)
   1.1431e-06 prot_O75828 [extracellular] + pmet_HMR_1190_REV [cytosol] → 5-oxo-(6E)-12-epi-LTB4 [cytosol] + H+ [cytosol] + NADPH [cytosol]
   Genes: CBR3

690. (No2)
   1.5518e-06 prot_P16152 [extracellular] + pmet_HMR_1190 [cytosol] → 6-trans-12-epi-LTB4 [cytosol] + NADP+ [cytosol]
   Genes: CBR1

691. (No3)
   1.5518e-06 prot_O75828 [extracellular] + pmet_HMR_1190 [cytosol] → 6-trans-12-epi-LTB4 [cytosol] + NADP+ [cytosol]
   Genes: CBR3

692. HMR_1198
   6,7-dihydro-12-epi-LTB4 + NADP+ → 6,7-dihydro-5-oxo-12-epi-LTB4 + H+ + NADPH  (mitochondria)

693. (reversible)
   6,7-dihydro-5-oxo-12-epi-LTB4 + H+ + NADPH → 6,7-dihydro-12-epi-LTB4 + NADP+  (mitochondria)

694. (reversible) (arm)
   6,7-dihydro-5-oxo-12-epi-LTB4 + NADP+ → pmet_HMR_1194_REV  (mitochondria)
   Genes: CYP3A43 or CYP2D6 or CYP3A5 or CYP2C18 or CYP2E1 or CYP2J2 or CYP19A1 or CYP1B1 or CYP2C9 or CYP2C8 or CYP1A1 or CYP1A2 or CYP4B1 or CYP2U1 or CYP3A4 or CYP3A7 or CYP2C19 or CYP2S1 or CYP4F11 or CYP4Z1 or CYP4F12 or CYP4X1 or CYP4F8 or CYP2B6 or CYP2F1 or CYP2A13 or CYP2A7 or CYP2A6 or ENSG00000272532 or ENSG00000275211 or ENSG00000280905 or CYP3A7-CYP3A51P or ENSG00000282966 or ENSG00000283284

695. (reversible) (No1)
   2.2694e-06 prot_Q9HB55 [extracellular] + pmet_HMR_1194_REV [mitochondria] → 5-oxo-(6E)-12-epi-LTB4 [mitochondria] + H+ [mitochondria] + NADPH [mitochondria]
   Genes: CYP3A43

696. (arm)
   5-oxo-(6E)-12-epi-LTB4 + H+ + NADPH → pmet_HMR_1191  (mitochondria)
   Genes: DHRS4 or CBR1 or CBR3 or ENSG00000284807

697. (No1)
   1.5518e-06 prot_Q9BTZ2 [extracellular] + pmet_HMR_1191 [mitochondria] → 6-trans-12-epi-LTB4 [mitochondria] + NADP+ [mitochondria]
   Genes: DHRS4

698. (reversible) (arm)
   6-trans-12-epi-LTB4 + NADP+ → pmet_HMR_1191_REV  (mitochondria)
   Genes: DHRS4 or CBR1 or CBR3 or ENSG00000284807

699. (reversible) (No1)
   1.1431e-06 prot_Q9BTZ2 [extracellular] + pmet_HMR_1191_REV [mitochondria] → 5-oxo-(6E)-12-epi-LTB4 [mitochondria] + H+ [mitochondria] + NADPH [mitochondria]
   Genes: DHRS4

700. (arm)
   5-oxo-(6E)-12-epi-LTB4 + H+ + NADPH → pmet_HMR_1194  (mitochondria)
   Genes: CYP3A43 or CYP2D6 or CYP3A5 or CYP2C18 or CYP2E1 or CYP2J2 or CYP19A1 or CYP1B1 or CYP2C9 or CYP2C8 or CYP1A1 or CYP1A2 or CYP4B1 or CYP2U1 or CYP3A4 or CYP3A7 or CYP2C19 or CYP2S1 or CYP4F11 or CYP4Z1 or CYP4F12 or CYP4X1 or CYP4F8 or CYP2B6 or CYP2F1 or CYP2A13 or CYP2A7 or CYP2A6 or ENSG00000272532 or ENSG00000275211 or ENSG00000280905 or CYP3A7-CYP3A51P or ENSG00000282966 or ENSG00000283284

701. (No1)
   2.1786e-05 prot_Q9HB55 [extracellular] + pmet_HMR_1194 [mitochondria] → 6,7-dihydro-5-oxo-12-epi-LTB4 [mitochondria] + NADP+ [mitochondria]
   Genes: CYP3A43

702. (reversible) (arm)
   6,7-dihydro-5-oxo-12-epi-LTB4 + ATP + CoA → pmet_HMR_1201_REV  (mitochondria)
   Genes: ACSL4 or ACSBG1 or ACSL3 or ACSBG2 or SLC27A2 or ACSL1 or ACSL6 or ACSL5 or MEIKIN

703. (reversible) (No1)
   0.0095785 prot_O60488 [extracellular] + pmet_HMR_1201_REV [mitochondria] → 5-oxo-12(S)-hydroxy-eicosa-(8E,10E,14Z)-trienoyl-CoA [mitochondria] + AMP [mitochondria] + PPi [mitochondria]
   Genes: ACSL4

704. (arm)
   5-oxo-12(S)-hydroxy-eicosa-(8E,10E,14Z)-trienoyl-CoA + AMP + PPi → pmet_HMR_1201  (mitochondria)
   Genes: ACSL4 or ACSBG1 or ACSL3 or ACSBG2 or SLC27A2 or ACSL1 or ACSL6 or ACSL5 or MEIKIN

705. (No1)
   0.00023148 prot_O60488 [extracellular] + pmet_HMR_1201 [mitochondria] → 6,7-dihydro-5-oxo-12-epi-LTB4 [mitochondria] + ATP [mitochondria] + CoA [mitochondria]
   Genes: ACSL4

706. (No2)
   0.00023148 prot_Q96GR2 [extracellular] + pmet_HMR_1201 [mitochondria] → 6,7-dihydro-5-oxo-12-epi-LTB4 [mitochondria] + ATP [mitochondria] + CoA [mitochondria]
   Genes: ACSBG1

707. (No3)
   0.00023148 prot_O95573 [extracellular] + pmet_HMR_1201 [mitochondria] → 6,7-dihydro-5-oxo-12-epi-LTB4 [mitochondria] + ATP [mitochondria] + CoA [mitochondria]
   Genes: ACSL3

708. (No4)
   0.00023148 prot_Q5FVE4 [extracellular] + pmet_HMR_1201 [mitochondria] → 6,7-dihydro-5-oxo-12-epi-LTB4 [mitochondria] + ATP [mitochondria] + CoA [mitochondria]
   Genes: ACSBG2

709. (No5)
   0.00023148 prot_O14975 [extracellular] + pmet_HMR_1201 [mitochondria] → 6,7-dihydro-5-oxo-12-epi-LTB4 [mitochondria] + ATP [mitochondria] + CoA [mitochondria]
   Genes: SLC27A2

710. (No6)
   0.00023148 prot_P33121 [extracellular] + pmet_HMR_1201 [mitochondria] → 6,7-dihydro-5-oxo-12-epi-LTB4 [mitochondria] + ATP [mitochondria] + CoA [mitochondria]
   Genes: ACSL1

711. (No7)
   0.00023148 prot_Q9UKU0 [extracellular] + pmet_HMR_1201 [mitochondria] → 6,7-dihydro-5-oxo-12-epi-LTB4 [mitochondria] + ATP [mitochondria] + CoA [mitochondria]
   Genes: ACSL6

712. (No8)
   0.00023148 prot_Q9ULC5 [extracellular] + pmet_HMR_1201 [mitochondria] → 6,7-dihydro-5-oxo-12-epi-LTB4 [mitochondria] + ATP [mitochondria] + CoA [mitochondria]
   Genes: ACSL5

713. (No9)
   0.00023148 prot_A0A087WXM9 [extracellular] + pmet_HMR_1201 [mitochondria] → 6,7-dihydro-5-oxo-12-epi-LTB4 [mitochondria] + ATP [mitochondria] + CoA [mitochondria]
   Genes: MEIKIN

714. (arm)
   5-oxo-12(S)-hydroxy-eicosa-(8E,10E,14Z)-trienoyl-CoA + O2 → pmet_HMR_1204  (mitochondria)
   Genes: ACOX3 or ACOX1

715. (No1)
   12.8601 prot_O15254 [extracellular] + pmet_HMR_1204 [mitochondria] → 5-oxo-12(S)-hydroxy-eicosa-(2E,8E,10E,14Z)-tetraenoyl-CoA [mitochondria] + H2O2 [mitochondria]
   Genes: ACOX3

716. (No1)
   5-oxo-12(S)-hydroxy-eicosa-(2E,8E,10E,14Z)-tetraenoyl-CoA [mitochondria] + H2O [mitochondria] + 4.9017e-08 prot_P30084 [extracellular] + 4.9017e-08 prot_P40939 [extracellular] + 4.9017e-08 prot_Q08426 [extracellular] → 3(S),12(S)-dihydroxy-5-oxo-eicosa-(8E,10E,14Z)-trienoyl-CoA [mitochondria]
   Genes: HADHA and EHHADH and ECHS1

717. (No1)
   3(S),12(S)-dihydroxy-5-oxo-eicosa-(8E,10E,14Z)-trienoyl-CoA [mitochondria] + NAD+ [mitochondria] + 1.5288e-07 prot_P40939 [extracellular] + 1.5288e-07 prot_Q16836 [extracellular] + 1.5288e-07 prot_Q99714 [extracellular] → 3,5-dioxo-12(S)-hydroxy-eicosa-(8E,10E,14Z)-trienoyl-CoA [mitochondria] + H+ [mitochondria] + NADH [mitochondria]
   Genes: HSD17B10 and HADHA and HADH

718. (No1)
   3,5-dioxo-12(S)-hydroxy-eicosa-(8E,10E,14Z)-trienoyl-CoA [mitochondria] + CoA [mitochondria] + 1.8769e-05 prot_P40939 [extracellular] + 1.8769e-05 prot_P42765 [extracellular] + 1.8769e-05 prot_P55084 [extracellular] → 3-oxo-10(S)-hydroxy-octadeca-(6E,8E,12Z)-trienoyl-CoA [mitochondria] + acetyl-CoA [mitochondria]
   Genes: HADHA and HADHB and ACAA2

719. (arm)
   3-oxo-10(S)-hydroxy-octadeca-(6E,8E,12Z)-trienoyl-CoA + H2O → pmet_HMR_1212  (mitochondria)
   Genes: ACOT7 or ACOT2 or BAAT or ACOT4 or ACOT1 or ACOT6 or ENSG00000276559

720. (No1)
   8.4175e-07 prot_O00154 [extracellular] + pmet_HMR_1212 [mitochondria] → 3-oxo-10(S)-hydroxy-octadeca-(6E,8E,12Z)-trienoate [mitochondria] + CoA [mitochondria] + H+ [mitochondria]
   Genes: ACOT7

721. (No2)
   8.4175e-07 prot_P49753 [extracellular] + pmet_HMR_1212 [mitochondria] → 3-oxo-10(S)-hydroxy-octadeca-(6E,8E,12Z)-trienoate [mitochondria] + CoA [mitochondria] + H+ [mitochondria]
   Genes: ACOT2

722. (No3)
   8.4175e-07 prot_Q14032 [extracellular] + pmet_HMR_1212 [mitochondria] → 3-oxo-10(S)-hydroxy-octadeca-(6E,8E,12Z)-trienoate [mitochondria] + CoA [mitochondria] + H+ [mitochondria]
   Genes: BAAT

723. (No4)
   8.4175e-07 prot_Q8N9L9 [extracellular] + pmet_HMR_1212 [mitochondria] → 3-oxo-10(S)-hydroxy-octadeca-(6E,8E,12Z)-trienoate [mitochondria] + CoA [mitochondria] + H+ [mitochondria]
   Genes: ACOT4

724. (No5)
   8.4175e-07 prot_Q86TX2 [extracellular] + pmet_HMR_1212 [mitochondria] → 3-oxo-10(S)-hydroxy-octadeca-(6E,8E,12Z)-trienoate [mitochondria] + CoA [mitochondria] + H+ [mitochondria]
   Genes: ACOT1

725. (No6)
   1.5964e-07 prot_Q3I5F7 [extracellular] + pmet_HMR_1212 [mitochondria] → 3-oxo-10(S)-hydroxy-octadeca-(6E,8E,12Z)-trienoate [mitochondria] + CoA [mitochondria] + H+ [mitochondria]
   Genes: ACOT6

726. (No2)
   12.8601 prot_Q15067 [extracellular] + pmet_HMR_1204 [mitochondria] → 5-oxo-12(S)-hydroxy-eicosa-(2E,8E,10E,14Z)-tetraenoyl-CoA [mitochondria] + H2O2 [mitochondria]
   Genes: ACOX1

727. (reversible) (No2)
   0.0095785 prot_Q96GR2 [extracellular] + pmet_HMR_1201_REV [mitochondria] → 5-oxo-12(S)-hydroxy-eicosa-(8E,10E,14Z)-trienoyl-CoA [mitochondria] + AMP [mitochondria] + PPi [mitochondria]
   Genes: ACSBG1

728. (reversible) (No3)
   0.0095785 prot_O95573 [extracellular] + pmet_HMR_1201_REV [mitochondria] → 5-oxo-12(S)-hydroxy-eicosa-(8E,10E,14Z)-trienoyl-CoA [mitochondria] + AMP [mitochondria] + PPi [mitochondria]
   Genes: ACSL3

729. (reversible) (No4)
   0.0095785 prot_Q5FVE4 [extracellular] + pmet_HMR_1201_REV [mitochondria] → 5-oxo-12(S)-hydroxy-eicosa-(8E,10E,14Z)-trienoyl-CoA [mitochondria] + AMP [mitochondria] + PPi [mitochondria]
   Genes: ACSBG2

730. (reversible) (No5)
   0.0095785 prot_O14975 [extracellular] + pmet_HMR_1201_REV [mitochondria] → 5-oxo-12(S)-hydroxy-eicosa-(8E,10E,14Z)-trienoyl-CoA [mitochondria] + AMP [mitochondria] + PPi [mitochondria]
   Genes: SLC27A2

731. (reversible) (No6)
   0.0095785 prot_P33121 [extracellular] + pmet_HMR_1201_REV [mitochondria] → 5-oxo-12(S)-hydroxy-eicosa-(8E,10E,14Z)-trienoyl-CoA [mitochondria] + AMP [mitochondria] + PPi [mitochondria]
   Genes: ACSL1

732. (reversible) (No7)
   0.0095785 prot_Q9UKU0 [extracellular] + pmet_HMR_1201_REV [mitochondria] → 5-oxo-12(S)-hydroxy-eicosa-(8E,10E,14Z)-trienoyl-CoA [mitochondria] + AMP [mitochondria] + PPi [mitochondria]
   Genes: ACSL6

733. (reversible) (No8)
   0.0095785 prot_Q9ULC5 [extracellular] + pmet_HMR_1201_REV [mitochondria] → 5-oxo-12(S)-hydroxy-eicosa-(8E,10E,14Z)-trienoyl-CoA [mitochondria] + AMP [mitochondria] + PPi [mitochondria]
   Genes: ACSL5

734. (reversible) (No9)
   0.0095785 prot_A0A087WXM9 [extracellular] + pmet_HMR_1201_REV [mitochondria] → 5-oxo-12(S)-hydroxy-eicosa-(8E,10E,14Z)-trienoyl-CoA [mitochondria] + AMP [mitochondria] + PPi [mitochondria]
   Genes: MEIKIN

735. (No2)
   2.1786e-05 prot_P10635 [extracellular] + pmet_HMR_1194 [mitochondria] → 6,7-dihydro-5-oxo-12-epi-LTB4 [mitochondria] + NADP+ [mitochondria]
   Genes: CYP2D6

736. (No3)
   2.1786e-05 prot_P20815 [extracellular] + pmet_HMR_1194 [mitochondria] → 6,7-dihydro-5-oxo-12-epi-LTB4 [mitochondria] + NADP+ [mitochondria]
   Genes: CYP3A5

737. (No4)
   2.1786e-05 prot_P33260 [extracellular] + pmet_HMR_1194 [mitochondria] → 6,7-dihydro-5-oxo-12-epi-LTB4 [mitochondria] + NADP+ [mitochondria]
   Genes: CYP2C18

738. (No5)
   1.177e-05 prot_P05181 [extracellular] + pmet_HMR_1194 [mitochondria] → 6,7-dihydro-5-oxo-12-epi-LTB4 [mitochondria] + NADP+ [mitochondria]
   Genes: CYP2E1

739. (No6)
   2.1786e-05 prot_P51589 [extracellular] + pmet_HMR_1194 [mitochondria] → 6,7-dihydro-5-oxo-12-epi-LTB4 [mitochondria] + NADP+ [mitochondria]
   Genes: CYP2J2

740. (No7)
   5.3163e-06 prot_P11511 [extracellular] + pmet_HMR_1194 [mitochondria] → 6,7-dihydro-5-oxo-12-epi-LTB4 [mitochondria] + NADP+ [mitochondria]
   Genes: CYP19A1

741. (No8)
   2.1786e-05 prot_Q16678 [extracellular] + pmet_HMR_1194 [mitochondria] → 6,7-dihydro-5-oxo-12-epi-LTB4 [mitochondria] + NADP+ [mitochondria]
   Genes: CYP1B1

742. (No9)
   1.177e-05 prot_P11712 [extracellular] + pmet_HMR_1194 [mitochondria] → 6,7-dihydro-5-oxo-12-epi-LTB4 [mitochondria] + NADP+ [mitochondria]
   Genes: CYP2C9

743. (No10)
   2.1786e-05 prot_P10632 [extracellular] + pmet_HMR_1194 [mitochondria] → 6,7-dihydro-5-oxo-12-epi-LTB4 [mitochondria] + NADP+ [mitochondria]
   Genes: CYP2C8

744. (No11)
   2.1786e-05 prot_P04798 [extracellular] + pmet_HMR_1194 [mitochondria] → 6,7-dihydro-5-oxo-12-epi-LTB4 [mitochondria] + NADP+ [mitochondria]
   Genes: CYP1A1

745. (No12)
   2.1786e-05 prot_P05177 [extracellular] + pmet_HMR_1194 [mitochondria] → 6,7-dihydro-5-oxo-12-epi-LTB4 [mitochondria] + NADP+ [mitochondria]
   Genes: CYP1A2

746. (No13)
   2.1786e-05 prot_P13584 [extracellular] + pmet_HMR_1194 [mitochondria] → 6,7-dihydro-5-oxo-12-epi-LTB4 [mitochondria] + NADP+ [mitochondria]
   Genes: CYP4B1

747. (No14)
   2.1786e-05 prot_Q7Z449 [extracellular] + pmet_HMR_1194 [mitochondria] → 6,7-dihydro-5-oxo-12-epi-LTB4 [mitochondria] + NADP+ [mitochondria]
   Genes: CYP2U1

748. (No15)
   2.1786e-05 prot_P08684 [extracellular] + pmet_HMR_1194 [mitochondria] → 6,7-dihydro-5-oxo-12-epi-LTB4 [mitochondria] + NADP+ [mitochondria]
   Genes: CYP3A4

749. (No16)
   2.1786e-05 prot_P24462 [extracellular] + pmet_HMR_1194 [mitochondria] → 6,7-dihydro-5-oxo-12-epi-LTB4 [mitochondria] + NADP+ [mitochondria]
   Genes: CYP3A7

750. (No17)
   1.177e-05 prot_P33261 [extracellular] + pmet_HMR_1194 [mitochondria] → 6,7-dihydro-5-oxo-12-epi-LTB4 [mitochondria] + NADP+ [mitochondria]
   Genes: CYP2C19

751. (No18)
   2.1786e-05 prot_Q96SQ9 [extracellular] + pmet_HMR_1194 [mitochondria] → 6,7-dihydro-5-oxo-12-epi-LTB4 [mitochondria] + NADP+ [mitochondria]
   Genes: CYP2S1

752. (No19)
   0.0006065 prot_Q9HBI6 [extracellular] + pmet_HMR_1194 [mitochondria] → 6,7-dihydro-5-oxo-12-epi-LTB4 [mitochondria] + NADP+ [mitochondria]
   Genes: CYP4F11

753. (No20)
   2.1786e-05 prot_Q86W10 [extracellular] + pmet_HMR_1194 [mitochondria] → 6,7-dihydro-5-oxo-12-epi-LTB4 [mitochondria] + NADP+ [mitochondria]
   Genes: CYP4Z1

754. (No21)
   2.1786e-05 prot_Q9HCS2 [extracellular] + pmet_HMR_1194 [mitochondria] → 6,7-dihydro-5-oxo-12-epi-LTB4 [mitochondria] + NADP+ [mitochondria]
   Genes: CYP4F12

755. (No22)
   2.1786e-05 prot_Q8N118 [extracellular] + pmet_HMR_1194 [mitochondria] → 6,7-dihydro-5-oxo-12-epi-LTB4 [mitochondria] + NADP+ [mitochondria]
   Genes: CYP4X1

756. (No23)
   2.1786e-05 prot_P98187 [extracellular] + pmet_HMR_1194 [mitochondria] → 6,7-dihydro-5-oxo-12-epi-LTB4 [mitochondria] + NADP+ [mitochondria]
   Genes: CYP4F8

757. (No24)
   1.177e-05 prot_P20813 [extracellular] + pmet_HMR_1194 [mitochondria] → 6,7-dihydro-5-oxo-12-epi-LTB4 [mitochondria] + NADP+ [mitochondria]
   Genes: CYP2B6

758. (No25)
   2.1786e-05 prot_P24903 [extracellular] + pmet_HMR_1194 [mitochondria] → 6,7-dihydro-5-oxo-12-epi-LTB4 [mitochondria] + NADP+ [mitochondria]
   Genes: CYP2F1

759. (No26)
   2.1786e-05 prot_Q16696 [extracellular] + pmet_HMR_1194 [mitochondria] → 6,7-dihydro-5-oxo-12-epi-LTB4 [mitochondria] + NADP+ [mitochondria]
   Genes: CYP2A13

760. (No27)
   2.1786e-05 prot_P20853 [extracellular] + pmet_HMR_1194 [mitochondria] → 6,7-dihydro-5-oxo-12-epi-LTB4 [mitochondria] + NADP+ [mitochondria]
   Genes: CYP2A7

761. (No28)
   1.177e-05 prot_P11509 [extracellular] + pmet_HMR_1194 [mitochondria] → 6,7-dihydro-5-oxo-12-epi-LTB4 [mitochondria] + NADP+ [mitochondria]
   Genes: CYP2A6

762. (reversible) (No2)
   1.1431e-06 prot_P16152 [extracellular] + pmet_HMR_1191_REV [mitochondria] → 5-oxo-(6E)-12-epi-LTB4 [mitochondria] + H+ [mitochondria] + NADPH [mitochondria]
   Genes: CBR1

763. (reversible) (No3)
   1.1431e-06 prot_O75828 [extracellular] + pmet_HMR_1191_REV [mitochondria] → 5-oxo-(6E)-12-epi-LTB4 [mitochondria] + H+ [mitochondria] + NADPH [mitochondria]
   Genes: CBR3

764. (No2)
   1.5518e-06 prot_P16152 [extracellular] + pmet_HMR_1191 [mitochondria] → 6-trans-12-epi-LTB4 [mitochondria] + NADP+ [mitochondria]
   Genes: CBR1

765. (No3)
   1.5518e-06 prot_O75828 [extracellular] + pmet_HMR_1191 [mitochondria] → 6-trans-12-epi-LTB4 [mitochondria] + NADP+ [mitochondria]
   Genes: CBR3

766. (reversible) (No2)
   2.2694e-06 prot_P10635 [extracellular] + pmet_HMR_1194_REV [mitochondria] → 5-oxo-(6E)-12-epi-LTB4 [mitochondria] + H+ [mitochondria] + NADPH [mitochondria]
   Genes: CYP2D6

767. (reversible) (No3)
   2.2694e-06 prot_P20815 [extracellular] + pmet_HMR_1194_REV [mitochondria] → 5-oxo-(6E)-12-epi-LTB4 [mitochondria] + H+ [mitochondria] + NADPH [mitochondria]
   Genes: CYP3A5

768. (reversible) (No4)
   2.2694e-06 prot_P33260 [extracellular] + pmet_HMR_1194_REV [mitochondria] → 5-oxo-(6E)-12-epi-LTB4 [mitochondria] + H+ [mitochondria] + NADPH [mitochondria]
   Genes: CYP2C18

769. (reversible) (No5)
   6.5669e-06 prot_P05181 [extracellular] + pmet_HMR_1194_REV [mitochondria] → 5-oxo-(6E)-12-epi-LTB4 [mitochondria] + H+ [mitochondria] + NADPH [mitochondria]
   Genes: CYP2E1

770. (reversible) (No6)
   2.2694e-06 prot_P51589 [extracellular] + pmet_HMR_1194_REV [mitochondria] → 5-oxo-(6E)-12-epi-LTB4 [mitochondria] + H+ [mitochondria] + NADPH [mitochondria]
   Genes: CYP2J2

771. (reversible) (No7)
   5.3163e-06 prot_P11511 [extracellular] + pmet_HMR_1194_REV [mitochondria] → 5-oxo-(6E)-12-epi-LTB4 [mitochondria] + H+ [mitochondria] + NADPH [mitochondria]
   Genes: CYP19A1

772. (reversible) (No8)
   2.2694e-06 prot_Q16678 [extracellular] + pmet_HMR_1194_REV [mitochondria] → 5-oxo-(6E)-12-epi-LTB4 [mitochondria] + H+ [mitochondria] + NADPH [mitochondria]
   Genes: CYP1B1

773. (reversible) (No9)
   6.5669e-06 prot_P11712 [extracellular] + pmet_HMR_1194_REV [mitochondria] → 5-oxo-(6E)-12-epi-LTB4 [mitochondria] + H+ [mitochondria] + NADPH [mitochondria]
   Genes: CYP2C9

774. (reversible) (No10)
   2.2694e-06 prot_P10632 [extracellular] + pmet_HMR_1194_REV [mitochondria] → 5-oxo-(6E)-12-epi-LTB4 [mitochondria] + H+ [mitochondria] + NADPH [mitochondria]
   Genes: CYP2C8

775. (reversible) (No11)
   2.2694e-06 prot_P04798 [extracellular] + pmet_HMR_1194_REV [mitochondria] → 5-oxo-(6E)-12-epi-LTB4 [mitochondria] + H+ [mitochondria] + NADPH [mitochondria]
   Genes: CYP1A1

776. (reversible) (No12)
   2.2694e-06 prot_P05177 [extracellular] + pmet_HMR_1194_REV [mitochondria] → 5-oxo-(6E)-12-epi-LTB4 [mitochondria] + H+ [mitochondria] + NADPH [mitochondria]
   Genes: CYP1A2

777. (reversible) (No13)
   2.2694e-06 prot_P13584 [extracellular] + pmet_HMR_1194_REV [mitochondria] → 5-oxo-(6E)-12-epi-LTB4 [mitochondria] + H+ [mitochondria] + NADPH [mitochondria]
   Genes: CYP4B1

778. (reversible) (No14)
   2.2694e-06 prot_Q7Z449 [extracellular] + pmet_HMR_1194_REV [mitochondria] → 5-oxo-(6E)-12-epi-LTB4 [mitochondria] + H+ [mitochondria] + NADPH [mitochondria]
   Genes: CYP2U1

779. (reversible) (No15)
   6.5669e-06 prot_P08684 [extracellular] + pmet_HMR_1194_REV [mitochondria] → 5-oxo-(6E)-12-epi-LTB4 [mitochondria] + H+ [mitochondria] + NADPH [mitochondria]
   Genes: CYP3A4

780. (reversible) (No16)
   2.2694e-06 prot_P24462 [extracellular] + pmet_HMR_1194_REV [mitochondria] → 5-oxo-(6E)-12-epi-LTB4 [mitochondria] + H+ [mitochondria] + NADPH [mitochondria]
   Genes: CYP3A7

781. (reversible) (No17)
   6.5669e-06 prot_P33261 [extracellular] + pmet_HMR_1194_REV [mitochondria] → 5-oxo-(6E)-12-epi-LTB4 [mitochondria] + H+ [mitochondria] + NADPH [mitochondria]
   Genes: CYP2C19

782. (reversible) (No18)
   2.2694e-06 prot_Q96SQ9 [extracellular] + pmet_HMR_1194_REV [mitochondria] → 5-oxo-(6E)-12-epi-LTB4 [mitochondria] + H+ [mitochondria] + NADPH [mitochondria]
   Genes: CYP2S1

783. (reversible) (No19)
   6.5669e-06 prot_Q9HBI6 [extracellular] + pmet_HMR_1194_REV [mitochondria] → 5-oxo-(6E)-12-epi-LTB4 [mitochondria] + H+ [mitochondria] + NADPH [mitochondria]
   Genes: CYP4F11

784. (reversible) (No20)
   2.2694e-06 prot_Q86W10 [extracellular] + pmet_HMR_1194_REV [mitochondria] → 5-oxo-(6E)-12-epi-LTB4 [mitochondria] + H+ [mitochondria] + NADPH [mitochondria]
   Genes: CYP4Z1

785. (reversible) (No21)
   2.2694e-06 prot_Q9HCS2 [extracellular] + pmet_HMR_1194_REV [mitochondria] → 5-oxo-(6E)-12-epi-LTB4 [mitochondria] + H+ [mitochondria] + NADPH [mitochondria]
   Genes: CYP4F12

786. (reversible) (No22)
   2.2694e-06 prot_Q8N118 [extracellular] + pmet_HMR_1194_REV [mitochondria] → 5-oxo-(6E)-12-epi-LTB4 [mitochondria] + H+ [mitochondria] + NADPH [mitochondria]
   Genes: CYP4X1

787. (reversible) (No23)
   2.2694e-06 prot_P98187 [extracellular] + pmet_HMR_1194_REV [mitochondria] → 5-oxo-(6E)-12-epi-LTB4 [mitochondria] + H+ [mitochondria] + NADPH [mitochondria]
   Genes: CYP4F8

788. (reversible) (No24)
   6.5669e-06 prot_P20813 [extracellular] + pmet_HMR_1194_REV [mitochondria] → 5-oxo-(6E)-12-epi-LTB4 [mitochondria] + H+ [mitochondria] + NADPH [mitochondria]
   Genes: CYP2B6